Lactobacillus johnsonii NCC 533 (Tjmoutinho/Lactobacillus): Terpenoid backbone biosynthesis
Organism: Lactobacillus johnsonii NCC 533
9 reactions and 9 genes.
The model file names no subsystems; reactions are grouped by the subsystem or pathway that their identifiers have in BiGG, VMH, KEGG or MetaCyc, so a group may be only a fragment of its pathway.

1. ATP:(R)-mevalonate 5-phosphotransferase (rxn01607_c), EC 2.7.1.36
   ATP + Mevalonic acid <-> ADP + H+ + 5-phosphomevalonate  (cytosol)
   Genes: 257314_._6_._peg_._1071 or 257314_._6_._peg_._14

2. ATP:(R)-5-phosphomevalonate phosphotransferase (rxn02322_c), EC 2.7.4.2
   ATP + H+ + 5-phosphomevalonate <-> ADP + 5-diphosphomevalonate  (cytosol)
   Genes: 257314_._6_._peg_._1073

3. ATP:(R)-5-diphosphomevalonate carboxy-lyase (adding ATP; isopentenyl-diphosphate-forming) (rxn00829_c), EC 4.1.1.33
   ATP + 5-diphosphomevalonate -> ADP + Phosphate + CO2 + Isopentenyldiphosphate  (cytosol)
   Genes: 257314_._6_._peg_._1072

4. trans,trans-Farnesyl-diphosphate:isopentenyl-diphosphate farnesyltranstransferase (rxn01486_c), EC 2.5.1.29
   Isopentenyldiphosphate + Farnesyldiphosphate -> PPi + H+ + Geranylgeranyl diphosphate  (cytosol)
   Genes: 257314_._6_._peg_._431

5. Isopentenyl-diphosphate delta3-delta2-isomerase (rxn00830_c), EC 5.3.3.2
   Isopentenyldiphosphate <-> DMAPP  (cytosol)
   Genes: 257314_._6_._peg_._1074

6. Dimethylallyl-diphosphate:isopentenyl-diphosphate (rxn01213_c), EC 2.5.1.1
   Isopentenyldiphosphate + DMAPP -> PPi + H+ + Geranyldiphosphate  (cytosol)
   Genes: 257314_._6_._peg_._1364

7. Geranyl-diphosphate:isopentenyl-diphosphate geranyltrans-transferase (rxn01466_c), EC 2.5.1.10
   Isopentenyldiphosphate + Geranyldiphosphate -> PPi + H+ + Farnesyldiphosphate  (cytosol)
   Genes: 257314_._6_._peg_._1364 or 257314_._6_._peg_._1364

8. Undecaprenyl diphosphate synthase (rxn09345_c), EC 2.5.1.31
   8 Isopentenyldiphosphate + Farnesyldiphosphate <-> 8 PPi + 8 H+ + Bactoprenyl diphosphate  (cytosol)
   Genes: 257314_._6_._peg_._1314

9. (R)-Mevalonate:NAD+ oxidoreductase (CoA-acetylating) (rxn01500_c), EC 1.1.1.88
   2 NAD + CoA + Mevalonic acid <-> 2 NADH + 2 H+ + HMG-CoA  (cytosol)
   Genes: 257314_._6_._peg_._1429

Genes: 257314_._6_._peg_._431, 257314_._6_._peg_._1074, 257314_._6_._peg_._1072, 257314_._6_._peg_._1071, 257314_._6_._peg_._14, 257314_._6_._peg_._1429, 257314_._6_._peg_._1364, 257314_._6_._peg_._1073, 257314_._6_._peg_._1314